One subsystem of GCA_000024265.1 (dienerlab/2026_strain_course), a genome-scale metabolic model of an organism or community that the file does not name: 27 reactions and 3 genes.

- NAD + Glycerol <=> H+ + NADH + D-Glyceraldehyde in the cytosol. Glycerol:NAD+ oxidoreductase (EC 1.1.1.21), encoded by CP001726_1_1695 or CP001726_1_2472. KEGG R01036; MetaNetX MNXR95709.
- NADP + Glycerol <=> H+ + NADPH + D-Glyceraldehyde in the cytosol. Glycerol:NADP+ oxidoreductase (EC 1.1.1.21), encoded by CP001726_1_1695 or CP001726_1_2906. KEGG R01041; MetaNetX MNXR95711.
- NADP + Xylitol <=> H+ + NADPH + Xylose in the cytosol. Xylitol:NADP+ oxidoreductase (EC 1.1.1.21), encoded by CP001726_1_1695 or CP001726_1_2906. KEGG R01431; MetaNetX MNXR105261.
- NAD + L-Lyxitol <=> H+ + NADH + L-Arabinose in the cytosol. L-Arabitol:NAD+ 1-oxidoreductase (EC 1.1.1.21), encoded by CP001726_1_1695 or CP001726_1_2906. KEGG R01758; MetaNetX MNXR107157.
- NADP + L-Lyxitol <=> H+ + NADPH + L-Arabinose in the cytosol. L-Arabitol:NADP+ 1-oxidoreductase (EC 1.1.1.21), encoded by CP001726_1_1695 or CP001726_1_2906. KEGG R01759; MetaNetX MNXR107158.
- NADP + Sorbitol <=> H+ + NADPH + D-Glucose in the cytosol. D-Glucitol:NADP+ 1-oxidoreductase (EC 1.1.1.21), encoded by CP001726_1_1695 or CP001726_1_2906.
- NADP + 1,2-Propanediol <=> H+ + NADPH + Lactaldehyde in the cytosol. Propane-1,2-diol:NAD+ 1-oxidoreductase (EC 1.1.1.21), encoded by CP001726_1_1695 or CP001726_1_2906. KEGG R02259, R02577; MetaNetX MNXR107414.
- NAD + Lactaldehyde <=> H+ + 2-Oxopropanal + NADH in the cytosol. Lactaldehyde:NAD+ 1-oxidoreductase (EC 1.1.1.21), encoded by CP001726_1_1695 or CP001726_1_2906. KEGG R02531, R10715; MetaNetX MNXR95715.
- NAD + D-Lactaldehyde <=> H+ + 2-Oxopropanal + NADH in the cytosol. (R)-Lactaldehyde:NAD+ oxidoreductase (EC 1.1.1.21), encoded by CP001726_1_1695 or CP001726_1_2906. KEGG R02527; MetaNetX MNXR101008.
- H+ + 2-Oxopropanal + NADPH <=> NADP + Acetol in the cytosol. aldose reductase (methylglyoxal) (EC 1.1.1.21), encoded by CP001726_1_1695 or CP001726_1_2906. KEGG R02528; MetaNetX MNXR95788.
- NAD + L-Lactaldehyde <=> H+ + 2-Oxopropanal + NADH in the cytosol. Lactaldehyde:NAD+ 1-oxidoreductase (EC 1.1.1.21), encoded by CP001726_1_1695 or CP001726_1_2906.
- NAD + Alditol <=> H+ + NADH + Aldose in the cytosol. Alditol:NAD+ 1-oxidoreductase (EC 1.1.1.21), encoded by CP001726_1_1695 or CP001726_1_2906. KEGG R02819; MetaNetX MNXR107749.
- NADP + Alditol <=> H+ + NADPH + Aldose in the cytosol. Alditol:NADP+ 1-oxidoreductase (EC 1.1.1.21), encoded by CP001726_1_1695 or CP001726_1_2906. KEGG R02820; MetaNetX MNXR107750.
- H+ + NADH + Galactose <=> NAD + Dulcose in the cytosol. galactitol:NAD+ 1-oxidoreductase (EC 1.1.1.21), encoded by CP001726_1_1695 or CP001726_1_2906. KEGG R01093; MetaNetX MNXR106821.
- H+ + NADPH + Galactose <=> NADP + Dulcose in the cytosol. galactitol:NADP+ 1-oxidoreductase (EC 1.1.1.21), encoded by CP001726_1_1695 or CP001726_1_2906. KEGG R01095; MetaNetX MNXR100003.
- H+ + NADH + beta D-Galactose <=> NAD + Dulcose in the cytosol. galactitol:NAD+ 1-oxidoreductase (EC 1.1.1.21), encoded by CP001726_1_1695 or CP001726_1_2906.
- H+ + NADH + alpha-D-Galactose <=> NAD + Dulcose in the cytosol. galactitol:NAD+ 1-oxidoreductase (EC 1.1.1.21), encoded by CP001726_1_1695 or CP001726_1_2906.
- H+ + NADPH + beta D-Galactose <=> NADP + Dulcose in the cytosol. galactitol:NADP+ 1-oxidoreductase (EC 1.1.1.21), encoded by CP001726_1_1695 or CP001726_1_2906.
- H+ + NADPH + alpha-D-Galactose <=> NADP + Dulcose in the cytosol. galactitol:NADP+ 1-oxidoreductase (EC 1.1.1.21), encoded by CP001726_1_1695 or CP001726_1_2906.
- NADP + Xylitol <=> H+ + NADPH + alpha-D-Xylose in the cytosol. xylitol:NADP+ oxidoreductase (EC 1.1.1.21), encoded by CP001726_1_1695 or CP001726_1_2906.
- NADP + Xylitol <=> H+ + NADPH + beta-D-Xylose in the cytosol. xylitol:NADP+ oxidoreductase (EC 1.1.1.21), encoded by CP001726_1_1695 or CP001726_1_2906.
- NAD + L-Lyxitol <=> H+ + NADH + beta-L-Arabinose in the cytosol. L-Arabitol:NAD+ 1-oxidoreductase (EC 1.1.1.21), encoded by CP001726_1_1695 or CP001726_1_2906.
- NADP + L-Lyxitol <=> H+ + NADPH + beta-L-Arabinose in the cytosol. L-Arabitol:NADP+ 1-oxidoreductase (EC 1.1.1.21), encoded by CP001726_1_1695 or CP001726_1_2906.
- NAD + L-Lyxitol <=> H+ + NADH + alpha-L-Arabinose in the cytosol. L-Arabitol:NAD+ 1-oxidoreductase (EC 1.1.1.21), encoded by CP001726_1_1695 or CP001726_1_2906.
- NADP + L-Lyxitol <=> H+ + NADPH + alpha-L-Arabinose in the cytosol. L-Arabitol:NADP+ 1-oxidoreductase (EC 1.1.1.21), encoded by CP001726_1_1695 or CP001726_1_2906.
- NADP + (2S)-propane-1,2-diol <=> H+ + NADPH + L-Lactaldehyde in the cytosol. Propane-1,2-diol:NAD+ 1-oxidoreductase (EC 1.1.1.21), encoded by CP001726_1_1695 or CP001726_1_2906.
- NADP + (R)-1,2-Propanediol <=> H+ + NADPH + D-Lactaldehyde in the cytosol. Propane-1,2-diol:NAD+ 1-oxidoreductase (EC 1.1.1.21), encoded by CP001726_1_1695 or CP001726_1_2906.

Genes: CP001726_1_1695, CP001726_1_2472, CP001726_1_2906

Subsystem: methylglyoxal degradation III